A KEGG organism pathway
Organism: Rickettsia oklahomensis (Prokaryotes > Bacteria > Alphaproteobacteria > Rickettsia)
Derived from the reference map by orthology, which does not show that the pathway is active here.
Only part of this genome's gene assignments is listed here.

Reactions:
* UDP-N-acetyl-alpha-D-glucosamine => UDP-N-acetyl-3-(1-carboxyvinyl)-D-glucosamine. Phosphoenolpyruvate + UDP-N-acetyl-alpha-D-glucosamine <=> UDP-N-acetyl-3-(1-carboxyvinyl)-D-glucosamine + Orthophosphate (R00660, EC 2.5.1.7). Catalysed by UDP-N-acetylglucosamine 1-carboxyvinyltransferase: murA (AAGW17_05045).
* UDP-N-acetyl-3-(1-carboxyvinyl)-D-glucosamine => UDP-N-acetylmuramate. UDP-N-acetylmuramate + NAD+ <=> UDP-N-acetyl-3-(1-carboxyvinyl)-D-glucosamine + NADH + H+ (R03191, EC 1.3.1.98). Catalysed by UDP-N-acetylmuramate dehydrogenase: murB (AAGW17_02930).
* UDP-N-acetyl-3-(1-carboxyvinyl)-D-glucosamine => UDP-N-acetylmuramate. UDP-N-acetylmuramate + NADP+ <=> UDP-N-acetyl-3-(1-carboxyvinyl)-D-glucosamine + NADPH + H+ (R03192, EC 1.3.1.98). Catalysed by UDP-N-acetylmuramate dehydrogenase: murB.
* D-Arabinose 5-phosphate => 3-Deoxy-D-manno-octulosonate 8-phosphate. 3-Deoxy-D-manno-octulosonate 8-phosphate + Orthophosphate <=> Phosphoenolpyruvate + D-Arabinose 5-phosphate + H2O (R03254, EC 2.5.1.55). Catalysed by 2-dehydro-3-deoxyphosphooctonate aldolase (KDO 8-P synthase): kdsA (AAGW17_01850).
* UDP-2-acetamido-2,6-dideoxy-beta-L-talose <=> UDP-N-acetyl-beta-L-fucosamine (R10676, EC 5.1.3.28). Catalysed by UDP-N-acetyl-L-fucosamine synthase: wecB (AAGW17_03415).

Name of this pathway: Biosynthesis of nucleotide sugars - Rickettsia oklahomensis
KEGG pathway rof01250
Class: Pathway map
